Biosynthesis of amino acids - Acetobacter vaccinii
KEGG pathway acek01230
Organism: Acetobacter vaccinii (Prokaryotes > Bacteria > Alphaproteobacteria > Acetobacter)
Derived from the reference map by orthology, which does not show that the pathway is active here.
Only part of this genome's gene assignments is listed here.
Class: Pathway map

[Valine/isoleucine biosynthesis, pyruvate => valine / 2-oxobutanoate => isoleucine (module M00019, complete in this genome)]
1) Pyruvate => (S)-2-Acetolactate. (S)-2-Acetolactate + CO2 <=> 2 Pyruvate (R00226, EC 2.2.1.6). Catalysed by acetolactate synthase I/II/III large subunit: ilvB (FLP30_08260); acetolactate synthase I/III small subunit: ilvN (FLP30_08265).
2) (S)-2-Acetolactate <=> 3-Hydroxy-3-methyl-2-oxobutanoic acid (R05071, EC 1.1.1.86). Catalysed by ketol-acid reductoisomerase: ilvC (FLP30_08270).
3) 3-Hydroxy-3-methyl-2-oxobutanoic acid => (R)-2,3-Dihydroxy-3-methylbutanoate. (R)-2,3-Dihydroxy-3-methylbutanoate + NADP+ <=> 3-Hydroxy-3-methyl-2-oxobutanoic acid + NADPH + H+ (R04440, EC 1.1.1.86). Catalysed by ketol-acid reductoisomerase: ilvC.
* Alternative to steps 2-3: (S)-2-Acetolactate => (R)-2,3-Dihydroxy-3-methylbutanoate. (R)-2,3-Dihydroxy-3-methylbutanoate + NADP+ <=> (S)-2-Acetolactate + NADPH + H+ (R04439, EC 1.1.1.86). Catalysed by ketol-acid reductoisomerase: ilvC.
4) (R)-2,3-Dihydroxy-3-methylbutanoate => 3-Methyl-2-oxobutanoic acid. (R)-2,3-Dihydroxy-3-methylbutanoate <=> 3-Methyl-2-oxobutanoic acid + H2O (R04441, EC 4.2.1.9). Catalysed by dihydroxy-acid dehydratase: ilvD (FLP30_05615).
5) 3-Methyl-2-oxobutanoic acid <=> L-Valine. Reaction R01214.
6) New starting compound: 2-Oxobutanoate => (S)-2-Aceto-2-hydroxybutanoate. Pyruvate + 2-Oxobutanoate <=> (S)-2-Aceto-2-hydroxybutanoate + CO2 (R08648, EC 2.2.1.6). Catalysed by acetolactate synthase I/II/III large subunit: ilvB; acetolactate synthase I/III small subunit: ilvN.
7) (S)-2-Aceto-2-hydroxybutanoate <=> (R)-3-Hydroxy-3-methyl-2-oxopentanoate (R05069, EC 1.1.1.86). Catalysed by ketol-acid reductoisomerase: ilvC.
8) (R)-3-Hydroxy-3-methyl-2-oxopentanoate => (R)-2,3-Dihydroxy-3-methylpentanoate. (R)-2,3-Dihydroxy-3-methylpentanoate + NADP+ <=> (R)-3-Hydroxy-3-methyl-2-oxopentanoate + NADPH + H+ (R05068, EC 1.1.1.86). Catalysed by ketol-acid reductoisomerase: ilvC.
9) (R)-2,3-Dihydroxy-3-methylpentanoate => (S)-3-Methyl-2-oxopentanoic acid. (R)-2,3-Dihydroxy-3-methylpentanoate <=> (S)-3-Methyl-2-oxopentanoic acid + H2O (R05070, EC 4.2.1.9). Catalysed by dihydroxy-acid dehydratase: ilvD.
10) (S)-3-Methyl-2-oxopentanoic acid <=> L-Isoleucine. Reaction R02199.

[Shikimate pathway, phosphoenolpyruvate + erythrose-4P => chorismate (module M00022, complete in this genome)]
1) Phosphoenolpyruvate + D-Erythrose 4-phosphate => 2-Dehydro-3-deoxy-D-arabino-heptonate 7-phosphate. Phosphoenolpyruvate + D-Erythrose 4-phosphate + H2O <=> 2-Dehydro-3-deoxy-D-arabino-heptonate 7-phosphate + Orthophosphate (R01826, EC 2.5.1.54). Catalysed by 3-deoxy-7-phosphoheptulonate synthase: FLP30_08325.
2) 2-Dehydro-3-deoxy-D-arabino-heptonate 7-phosphate => 3-Dehydroquinate. 2-Dehydro-3-deoxy-D-arabino-heptonate 7-phosphate <=> 3-Dehydroquinate + Orthophosphate (R03083, EC 4.2.3.4). Catalysed by shikimate kinase / 3-dehydroquinate synthase: FLP30_01205.
3) 3-Dehydroquinate => 3-Dehydroshikimate. 3-Dehydroquinate <=> 3-Dehydroshikimate + H2O (R03084, EC 4.2.1.10). Catalysed by 3-dehydroquinate dehydratase II: aroQ (FLP30_05405).
4) 3-Dehydroshikimate => Shikimate. Reaction R02413.
5) Shikimate => Shikimate 3-phosphate. ATP + Shikimate <=> ADP + Shikimate 3-phosphate (R02412, EC 2.7.1.71). Catalysed by shikimate kinase / 3-dehydroquinate synthase: FLP30_01205.
6) Shikimate 3-phosphate => 5-O-(1-Carboxyvinyl)-3-phosphoshikimate. Phosphoenolpyruvate + Shikimate 3-phosphate <=> Orthophosphate + 5-O-(1-Carboxyvinyl)-3-phosphoshikimate (R03460, EC 2.5.1.19). Catalysed by 3-phosphoshikimate 1-carboxyvinyltransferase: aroA (FLP30_03990).
7) 5-O-(1-Carboxyvinyl)-3-phosphoshikimate => Chorismate. 5-O-(1-Carboxyvinyl)-3-phosphoshikimate <=> Chorismate + Orthophosphate (R01714, EC 4.2.3.5). Catalysed by chorismate synthase: aroC (FLP30_12090).

[Tryptophan biosynthesis, chorismate => tryptophan (module M00023, complete in this genome)]
1) Chorismate => Anthranilate. Chorismate + Ammonia <=> Anthranilate + Pyruvate + H2O (R00985, EC 4.1.3.27). Catalysed by anthranilate synthase component I: trpE (FLP30_11755); anthranilate synthase component II: FLP30_11760. Alternatively: Chorismate + L-Glutamine <=> Anthranilate + Pyruvate + L-Glutamate (R00986, EC 4.1.3.27). Catalysed by anthranilate synthase component I: trpE; anthranilate synthase component II: FLP30_11760.
2) Anthranilate => N-(5-Phospho-D-ribosyl)anthranilate. N-(5-Phospho-D-ribosyl)anthranilate + Diphosphate <=> Anthranilate + 5-Phospho-alpha-D-ribose 1-diphosphate (R01073, EC 2.4.2.18). Catalysed by anthranilate phosphoribosyltransferase: trpD (FLP30_11765).
3) N-(5-Phospho-D-ribosyl)anthranilate <=> 1-(2-Carboxyphenylamino)-1-deoxy-D-ribulose 5-phosphate (R03509, EC 5.3.1.24). Catalysed by phosphoribosylanthranilate isomerase: FLP30_07795.
4) 1-(2-Carboxyphenylamino)-1-deoxy-D-ribulose 5-phosphate => Indoleglycerol phosphate. 1-(2-Carboxyphenylamino)-1-deoxy-D-ribulose 5-phosphate <=> Indoleglycerol phosphate + CO2 + H2O (R03508, EC 4.1.1.48). Catalysed by indole-3-glycerol phosphate synthase: trpC (FLP30_11770).
5) Indoleglycerol phosphate => L-Tryptophan. L-Serine + Indoleglycerol phosphate <=> L-Tryptophan + D-Glyceraldehyde 3-phosphate + H2O (R02722, EC 4.2.1.20). Catalysed by tryptophan synthase alpha chain: FLP30_02355; tryptophan synthase beta chain: trpB (FLP30_02360).

[Ornithine biosynthesis, glutamate => ornithine (module M00028, complete in this genome)]
1) L-Glutamate => N-Acetyl-L-glutamate. Acetyl-CoA + L-Glutamate <=> CoA + N-Acetyl-L-glutamate (R00259, EC 2.3.1.1). Catalysed by glutamate N-acetyltransferase / amino-acid N-acetyltransferase: argJ (FLP30_04715).
2) N-Acetyl-L-glutamate => N-Acetyl-L-glutamate 5-phosphate. ATP + N-Acetyl-L-glutamate <=> ADP + N-Acetyl-L-glutamate 5-phosphate (R02649, EC 2.7.2.8). Catalysed by acetylglutamate kinase: argB (FLP30_01770).
3) N-Acetyl-L-glutamate 5-phosphate => N-Acetyl-L-glutamate 5-semialdehyde. N-Acetyl-L-glutamate 5-semialdehyde + Orthophosphate + NADP+ <=> N-Acetyl-L-glutamate 5-phosphate + NADPH + H+ (R03443, EC 1.2.1.38). Catalysed by N-acetyl-gamma-glutamyl-phosphate reductase: argC (FLP30_02285).
4) N-Acetyl-L-glutamate 5-semialdehyde => N-Acetylornithine. Reaction R02283.
5) N-Acetylornithine => L-Ornithine. N-Acetylornithine + H2O <=> Acetate + L-Ornithine (R00669, EC 3.5.1.16). Catalysed by acetylornithine deacetylase: argE (FLP30_04425). Alternatively: N-Acetylornithine + L-Glutamate <=> L-Ornithine + N-Acetyl-L-glutamate (R02282, EC 2.3.1.35). Catalysed by glutamate N-acetyltransferase / amino-acid N-acetyltransferase: argJ.

[Lysine biosynthesis, succinyl-DAP pathway, aspartate => lysine (module M00016, complete in this genome)]
1) L-Aspartate => 4-Phospho-L-aspartate. ATP + L-Aspartate <=> ADP + 4-Phospho-L-aspartate (R00480, EC 2.7.2.4). Catalysed by aspartate kinase: FLP30_12215.
2) 4-Phospho-L-aspartate => L-Aspartate 4-semialdehyde. Reaction R02291.
3) L-Aspartate 4-semialdehyde => (2S,4S)-4-Hydroxy-2,3,4,5-tetrahydrodipicolinate. Reaction R10147.
4) (2S,4S)-4-Hydroxy-2,3,4,5-tetrahydrodipicolinate => 2,3,4,5-Tetrahydrodipicolinate. Reaction R04198 or R04199.
5) 2,3,4,5-Tetrahydrodipicolinate => N-Succinyl-2-L-amino-6-oxoheptanedioate. Succinyl-CoA + 2,3,4,5-Tetrahydrodipicolinate + H2O <=> CoA + N-Succinyl-2-L-amino-6-oxoheptanedioate (R04365, EC 2.3.1.117). Catalysed by 2,3,4,5-tetrahydropyridine-2,6-dicarboxylate N-succinyltransferase: dapD (FLP30_01765).
6) N-Succinyl-2-L-amino-6-oxoheptanedioate => N-Succinyl-LL-2,6-diaminoheptanedioate. N-Succinyl-LL-2,6-diaminoheptanedioate + 2-Oxoglutarate <=> N-Succinyl-2-L-amino-6-oxoheptanedioate + L-Glutamate (R04475, EC 2.6.1.17). Catalysed by N-succinyldiaminopimelate aminotransferase: FLP30_01955.
7) N-Succinyl-LL-2,6-diaminoheptanedioate => LL-2,6-Diaminoheptanedioate. N-Succinyl-LL-2,6-diaminoheptanedioate + H2O <=> Succinate + LL-2,6-Diaminoheptanedioate (R02734, EC 3.5.1.18). Catalysed by succinyl-diaminopimelate desuccinylase: dapE (FLP30_01760).
8) LL-2,6-Diaminoheptanedioate => meso-2,6-Diaminoheptanedioate. Reaction R02735.
9) meso-2,6-Diaminoheptanedioate => L-Lysine. meso-2,6-Diaminoheptanedioate <=> L-Lysine + CO2 (R00451, EC 4.1.1.20). Catalysed by diaminopimelate decarboxylase: lysA (FLP30_01050).

[Arginine biosynthesis, ornithine => arginine (module M00844, complete in this genome)]
1) Carbamoyl phosphate + L-Ornithine => L-Citrulline. Carbamoyl phosphate + L-Ornithine <=> Orthophosphate + L-Citrulline (R01398, EC 2.1.3.3). Catalysed by ornithine carbamoyltransferase: argF (FLP30_01475).
2) L-Citrulline + L-Aspartate => N-(L-Arginino)succinate. ATP + L-Citrulline + L-Aspartate <=> AMP + Diphosphate + N-(L-Arginino)succinate (R01954, EC 6.3.4.5). Catalysed by argininosuccinate synthase: FLP30_09145.
3) N-(L-Arginino)succinate => L-Arginine + Fumarate. N-(L-Arginino)succinate <=> Fumarate + L-Arginine (R01086, EC 4.3.2.1). Catalysed by argininosuccinate lyase: argH (FLP30_01045).

[Cysteine biosynthesis, serine => cysteine (module M00021, complete in this genome)]
1) L-Serine => O-Acetyl-L-serine. L-Serine + Acetyl-CoA <=> O-Acetyl-L-serine + CoA (R00586, EC 2.3.1.30). Catalysed by serine O-acetyltransferase: cysE (FLP30_09475).
2) O-Acetyl-L-serine + Hydrogen sulfide => L-Cysteine. O-Acetyl-L-serine + Hydrogen sulfide <=> L-Cysteine + Acetate (R00897, EC 2.5.1.47). Catalysed by cysteine synthase: cysK (FLP30_01385), FLP30_02650.

[Citrate cycle, first carbon oxidation, oxaloacetate => 2-oxoglutarate (module M00010, complete in this genome)]
1) Oxaloacetate + Acetyl-CoA => Citrate. Citrate + CoA <=> Acetyl-CoA + H2O + Oxaloacetate (R00351, EC 2.3.3.1, 2.3.3.5). Catalysed by citrate synthase: FLP30_12485; 2-methylcitrate synthase: prpC (FLP30_07390).
2) Citrate => Isocitrate. Citrate <=> cis-Aconitate + H2O (R01325, EC 4.2.1.3). Catalysed by aconitate hydratase 2 / 2-methylisocitrate dehydratase: FLP30_11125; aconitate hydratase A / 2-methylisocitrate dehydratase: acnA (FLP30_05440). Then: Isocitrate <=> cis-Aconitate + H2O (R01900, EC 4.2.1.3). Catalysed by aconitate hydratase 2 / 2-methylisocitrate dehydratase: FLP30_11125; aconitate hydratase A / 2-methylisocitrate dehydratase: acnA. Alternatively: Citrate <=> Isocitrate (R01324, EC 4.2.1.3). Catalysed by aconitate hydratase 2 / 2-methylisocitrate dehydratase: FLP30_11125; aconitate hydratase A / 2-methylisocitrate dehydratase: acnA.
3) Isocitrate => 2-Oxoglutarate. Reaction R01899 then R00268 or R00267 or R00709.

[Histidine biosynthesis, PRPP => histidine (module M00026, partly present)]
1) 5-Phospho-alpha-D-ribose 1-diphosphate => 1-(5-Phospho-D-ribosyl)-ATP. 1-(5-Phospho-D-ribosyl)-ATP + Diphosphate <=> ATP + 5-Phospho-alpha-D-ribose 1-diphosphate (R01071, EC 2.4.2.17). Catalysed by ATP phosphoribosyltransferase regulatory subunit: FLP30_02340.
2) 1-(5-Phospho-D-ribosyl)-ATP => Phosphoribosyl-AMP. 1-(5-Phospho-D-ribosyl)-ATP + H2O <=> Phosphoribosyl-AMP + Diphosphate (R04035, EC 3.6.1.31). Catalysed by phosphoribosyl-ATP pyrophosphohydrolase: FLP30_06345.
3) Phosphoribosyl-AMP => 5-(5-Phospho-D-ribosylaminoformimino)-1-(5-phosphoribosyl)-imidazole-4-carboxamide. Phosphoribosyl-AMP + H2O <=> 5-(5-Phospho-D-ribosylaminoformimino)-1-(5-phosphoribosyl)-imidazole-4-carboxamide (R04037, EC 3.5.4.19). Catalysed by phosphoribosyl-AMP cyclohydrolase: hisI (FLP30_09925), hisI (FLP30_10615).
4) 5-(5-Phospho-D-ribosylaminoformimino)-1-(5-phosphoribosyl)-imidazole-4-carboxamide => N-(5'-Phospho-D-1'-ribulosylformimino)-5-amino-1-(5''-phospho-D-ribosyl)-4-imidazolecarboxamide. Reaction R04640.
5) N-(5'-Phospho-D-1'-ribulosylformimino)-5-amino-1-(5''-phospho-D-ribosyl)-4-imidazolecarboxamide => D-erythro-1-(Imidazol-4-yl)glycerol 3-phosphate. N-(5'-Phospho-D-1'-ribulosylformimino)-5-amino-1-(5''-phospho-D-ribosyl)-4-imidazolecarboxamide + L-Glutamine <=> D-erythro-1-(Imidazol-4-yl)glycerol 3-phosphate + 1-(5'-Phosphoribosyl)-5-amino-4-imidazolecarboxamide + L-Glutamate (R04558, EC 4.3.2.10). Catalysed by imidazole glycerol-phosphate synthase subunit HisF: hisF (FLP30_06340); imidazole glycerol-phosphate synthase subunit HisH: hisH (FLP30_06330).
6) D-erythro-1-(Imidazol-4-yl)glycerol 3-phosphate => 3-(Imidazol-4-yl)-2-oxopropyl phosphate. D-erythro-1-(Imidazol-4-yl)glycerol 3-phosphate <=> 3-(Imidazol-4-yl)-2-oxopropyl phosphate + H2O (R03457, EC 4.2.1.19). Catalysed by imidazoleglycerol-phosphate dehydratase: hisB (FLP30_06325).
7) 3-(Imidazol-4-yl)-2-oxopropyl phosphate => L-Histidinol phosphate. L-Histidinol phosphate + 2-Oxoglutarate <=> 3-(Imidazol-4-yl)-2-oxopropyl phosphate + L-Glutamate (R03243, EC 2.6.1.9). Catalysed by histidinol-phosphate aminotransferase: FLP30_07675.
8) L-Histidinol phosphate => L-Histidinol. L-Histidinol phosphate + H2O <=> L-Histidinol + Orthophosphate (R03013, EC 3.1.3.15). Catalysed by histidinol-phosphatase: hisN (FLP30_11910).
9) L-Histidinol => L-Histidinal. L-Histidinol + NAD+ <=> L-Histidinal + NADH + H+ (R03012, EC 1.1.1.23). Catalysed by histidinol dehydrogenase: hisD (FLP30_07940).
10) L-Histidinal => L-Histidine. L-Histidinal + H2O + NAD+ <=> L-Histidine + NADH + H+ (R01163, EC 1.1.1.23). Catalysed by histidinol dehydrogenase: hisD.

[Methionine biosynthesis, aspartate => homoserine => methionine (module M00017, partly present)]
1) L-Aspartate => 4-Phospho-L-aspartate. Reaction R00480 (FLP30_12215), as in step 1 of module M00016.
2) 4-Phospho-L-aspartate => L-Aspartate 4-semialdehyde. Reaction R02291.
3) L-Aspartate 4-semialdehyde => L-Homoserine. L-Homoserine + NAD+ <=> L-Aspartate 4-semialdehyde + NADH + H+ (R01773, EC 1.1.1.3). Catalysed by homoserine dehydrogenase: FLP30_06060. Alternatively: L-Homoserine + NADP+ <=> L-Aspartate 4-semialdehyde + NADPH + H+ (R01775, EC 1.1.1.3). Catalysed by homoserine dehydrogenase: FLP30_06060.
4) L-Homoserine => O-Succinyl-L-homoserine. Succinyl-CoA + L-Homoserine <=> CoA + O-Succinyl-L-homoserine (R01777, EC 2.3.1.46). Catalysed by homoserine O-acetyltransferase/O-succinyltransferase: FLP30_01925.
5) O-Succinyl-L-homoserine => L-Cystathionine. Reaction R03260.
6) From the product of step 3: L-Homoserine => O-Phospho-L-homoserine. Reaction R01771.
7) O-Phospho-L-homoserine => L-Cystathionine. Reaction R13363.
8) L-Cystathionine => L-Homocysteine. L-Cystathionine + H2O <=> L-Homocysteine + Ammonia + Pyruvate (R01286, EC 4.4.1.13). Catalysed by cysteine-S-conjugate beta-lyase: metC (FLP30_11895).
9) L-Homocysteine => L-Methionine. 5-Methyltetrahydrofolate + L-Homocysteine <=> Tetrahydrofolate + L-Methionine (R00946, EC 2.1.1.13). Catalysed by 5-methyltetrahydrofolate--homocysteine methyltransferase: metH (FLP30_05775).

[Isoleucine biosynthesis, pyruvate => 2-oxobutanoate (module M00535, partly present)]
1) Pyruvate => (R)-2-Methylmalate. Reaction R07399.
2) (R)-2-Methylmalate => 2-Methylmaleate. (R)-2-Methylmalate <=> 2-Methylmaleate + H2O (R03896, EC 4.2.1.35). Catalysed by 3-isopropylmalate/(R)-2-methylmalate dehydratase large subunit: leuC (FLP30_10040); 3-isopropylmalate/(R)-2-methylmalate dehydratase small subunit: leuD (FLP30_10045).
3) 2-Methylmaleate => D-erythro-3-Methylmalate. 2-Methylmaleate + H2O <=> D-erythro-3-Methylmalate (R03898, EC 4.2.1.35). Catalysed by 3-isopropylmalate/(R)-2-methylmalate dehydratase large subunit: leuC; 3-isopropylmalate/(R)-2-methylmalate dehydratase small subunit: leuD.
4) D-erythro-3-Methylmalate => 2-Oxobutanoate. 2-Oxobutanoate + CO2 + NADH + H+ <=> D-erythro-3-Methylmalate + NAD+ (R00994, EC 1.1.1.85). Catalysed by 3-isopropylmalate dehydrogenase: leuB (FLP30_10050).

[Serine biosynthesis, glycerate-3P => serine (module M00020, partly present)]
1) 3-Phospho-D-glycerate <=> 3-Phosphonooxypyruvate. 3-Phospho-D-glycerate + NAD+ <=> 3-Phosphonooxypyruvate + NADH + H+ (R01513, EC 1.1.1.95). Catalysed by D-3-phosphoglycerate dehydrogenase / 2-oxoglutarate reductase: serA (FLP30_11905).
2) 3-Phosphonooxypyruvate <=> O-Phospho-L-serine. Reaction R04173.
3) O-Phospho-L-serine => L-Serine. O-Phospho-L-serine + H2O <=> L-Serine + Orthophosphate (R00582, EC 3.1.3.3). Catalysed by phosphoserine phosphatase: serB (FLP30_08250).

[Further reactions]
* N-Acetyl-L-citrulline => L-Citrulline. N-Acetyl-L-citrulline + H2O <=> Acetate + L-Citrulline (R09107, EC 3.5.1.16). Catalysed by acetylornithine deacetylase: argE.
* D-Glyceraldehyde 3-phosphate <=> 3-Phospho-D-glyceroyl phosphate. D-Glyceraldehyde 3-phosphate + Orthophosphate + NAD+ <=> 3-Phospho-D-glyceroyl phosphate + NADH + H+ (R01061, EC 1.2.1.12). Catalysed by glyceraldehyde 3-phosphate dehydrogenase (phosphorylating): gap (FLP30_05830).
* 3-Phospho-D-glyceroyl phosphate <=> 3-Phospho-D-glycerate. ATP + 3-Phospho-D-glycerate <=> ADP + 3-Phospho-D-glyceroyl phosphate (R01512, EC 2.7.2.3). Catalysed by phosphoglycerate kinase: FLP30_05825.
* 2-Phospho-D-glycerate <=> Phosphoenolpyruvate. 2-Phospho-D-glycerate <=> Phosphoenolpyruvate + H2O (R00658, EC 4.2.1.11). Catalysed by enolase 1/2/3: FLP30_12350.
* L-Threonine => 2-Oxobutanoate. L-Threonine <=> 2-Oxobutanoate + Ammonia (R00996, EC 4.3.1.19). Catalysed by threonine dehydratase: FLP30_00230.
* D-Ribulose 5-phosphate <=> D-Ribose 5-phosphate. D-Ribose 5-phosphate <=> D-Ribulose 5-phosphate (R01056, EC 5.3.1.6). Catalysed by ribose 5-phosphate isomerase A: rpiA (FLP30_06445).
* D-Fructose 1,6-bisphosphate <=> D-Glyceraldehyde 3-phosphate. D-Fructose 1,6-bisphosphate <=> Glycerone phosphate + D-Glyceraldehyde 3-phosphate (R01068, EC 4.1.2.13). Catalysed by fructose-bisphosphate aldolase, class I: FLP30_02545.
* Phenylpyruvate => L-Phenylalanine. L-Phenylalanine + 2-Oxoglutarate <=> Phenylpyruvate + L-Glutamate (R00694, EC 2.6.1.1, 2.6.1.9). Catalysed by aspartate aminotransferase: FLP30_08120, FLP30_08125; histidinol-phosphate aminotransferase: FLP30_07675.
* Prephenate => 3-(4-Hydroxyphenyl)pyruvate. Prephenate + NAD+ <=> 3-(4-Hydroxyphenyl)pyruvate + CO2 + NADH + H+ (R01728, EC 1.3.1.12). Catalysed by cyclohexadieny/prephenate dehydrogenase: FLP30_07035.
* 3-(4-Hydroxyphenyl)pyruvate => L-Tyrosine. L-Tyrosine + 2-Oxoglutarate <=> 3-(4-Hydroxyphenyl)pyruvate + L-Glutamate (R00734, EC 2.6.1.1, 2.6.1.9). Catalysed by aspartate aminotransferase: FLP30_08120, FLP30_08125; histidinol-phosphate aminotransferase: FLP30_07675.
* L-Arogenate => L-Tyrosine. L-Arogenate + NAD+ <=> L-Tyrosine + CO2 + NADH + H+ (R00732, EC 1.3.1.43). Catalysed by cyclohexadieny/prephenate dehydrogenase: FLP30_07035.
* alpha-Isopropylmalate => (2R,3S)-3-Isopropylmalate. (2R,3S)-3-Isopropylmalate <=> alpha-Isopropylmalate (R10170, EC 4.2.1.33). Catalysed by 3-isopropylmalate/(R)-2-methylmalate dehydratase large subunit: leuC; 3-isopropylmalate/(R)-2-methylmalate dehydratase small subunit: leuD.
* (2R,3S)-3-Isopropylmalate => 4-Methyl-2-oxopentanoate. (2R,3S)-3-Isopropylmalate + NAD+ <=> 4-Methyl-2-oxopentanoate + CO2 + NADH + H+ (R10052, EC 1.1.1.85). Catalysed by 3-isopropylmalate dehydrogenase: leuB.
* L-Aspartate <=> Oxaloacetate. L-Aspartate + 2-Oxoglutarate <=> Oxaloacetate + L-Glutamate (R00355, EC 2.6.1.1). Catalysed by aspartate aminotransferase: FLP30_08120, FLP30_08125.
* L-Aspartate => L-Alanine. L-Aspartate <=> L-Alanine + CO2 (R00397, EC 4.1.1.12). Catalysed by aspartate 4-decarboxylase: FLP30_02220.
* L-Aspartate => L-Asparagine. ATP + L-Aspartate + L-Glutamine + H2O <=> AMP + Diphosphate + L-Asparagine + L-Glutamate (R00578, EC 6.3.5.4). Catalysed by asparagine synthase (glutamine-hydrolysing): asnB (FLP30_09935).
* L-Glutamate => L-Glutamine. ATP + L-Glutamate + Ammonia <=> ADP + Orthophosphate + L-Glutamine (R00253, EC 6.3.1.2). Catalysed by glutamine synthetase: glnA (FLP30_01945), glnT (FLP30_07220), FLP30_09655.
* L-Glutamine => L-Glutamate. 2 L-Glutamate + NADP+ <=> L-Glutamine + 2-Oxoglutarate + NADPH + H+ (R00114, EC 1.4.1.13). Catalysed by glutamate synthase (NADPH) large chain: gltB (FLP30_07980); glutamate synthase (NADPH) small chain: FLP30_07975.
* Glycine <=> L-Serine. 5,10-Methylenetetrahydrofolate + Glycine + H2O <=> Tetrahydrofolate + L-Serine (R00945, EC 2.1.2.1). Catalysed by glycine hydroxymethyltransferase: FLP30_08225.
* L-Serine => Pyruvate. L-Serine <=> Pyruvate + Ammonia (R00220, EC 4.3.1.19). Catalysed by threonine dehydratase: FLP30_00230.
* O-Phospho-L-serine => L-Cysteine. O-Phospho-L-serine + Hydrogen sulfide <=> L-Cysteine + Orthophosphate (R07274, EC 2.5.1.47). Catalysed by cysteine synthase: cysK, FLP30_02650.
* L-Histidinol => L-Histidine. L-Histidinol + 2 NAD+ + H2O <=> L-Histidine + 2 NADH + 2 H+ (R01158, EC 1.1.1.23). Catalysed by histidinol dehydrogenase: hisD.

[Modules complete in this genome]
* Valine/isoleucine biosynthesis, pyruvate => valine / 2-oxobutanoate => isoleucine (M00019)
* Cysteine biosynthesis, serine => cysteine (M00021)
* Shikimate pathway, phosphoenolpyruvate + erythrose-4P => chorismate (M00022)
* Tryptophan biosynthesis, chorismate => tryptophan (M00023)
* Ornithine biosynthesis, glutamate => ornithine (M00028)
* Citrate cycle, first carbon oxidation, oxaloacetate => 2-oxoglutarate (M00010)
* Pentose phosphate pathway, non-oxidative phase, fructose-6P => ribose-5P (M00007)
* Lysine biosynthesis, succinyl-DAP pathway, aspartate => lysine (M00016)
* Isoleucine biosynthesis, threonine => 2-oxobutanoate => isoleucine (M00570)
* Leucine biosynthesis, 2-oxoisovalerate => 2-oxoisocaproate (M00432)
* Arginine biosynthesis, ornithine => arginine (M00844)
